One subsystem of AGORA 1.03 Selenomonas ruminantium AC2024, a genome-scale metabolic model of Selenomonas ruminantium AC2024: 4 reactions and 5 genes.

1. adenosylmethionine-8-amino-7-oxononanoate transaminase, EC 2.6.1.62
   8-Amino-7-oxononanoate + S-Adenosyl-L-methionine <-> S-Adenosyl-4-methylthio-2-oxobutanoate + 7,8-Diaminononanoate  (cytosol)
   Genes: g.242786.CDS.2419

2. dethiobiotin synthase, EC 6.3.3.3
   ATP + CO2 + 7,8-Diaminononanoate -> ADP + Dethiobiotin + 3 H+ + phosphate  (cytosol)
   Genes: g.242786.CDS.2544

3. Biotin synthase, EC 2.8.1.6
   S-Adenosyl-L-methionine + Dethiobiotin + Sulfur -> Biotin + 5-Deoxyadenosine + H+ + L-methionine  (cytosol)
   Genes: g.242786.CDS.1723

4. biotin-carboxyl-carrier-protein:carbon-dioxide ligase (ADP-forming)
   Holocarboxylase (biotin covalent bound to Lys residue of apoC) + ATP + Bicarbonate -> ADP + Carboxybiotin-carboxyl-carrier protein + H+ + phosphate  (cytosol)
   Genes: g.242786.CDS.1415 and g.242786.CDS.1921 and unknown genes

Subsystem: Biotin metabolism